One subsystem of The Consensus Genome-Scale Metabolic Model of Yeast (hongzhonglu/digital_cell_course), a genome-scale metabolic model of Saccharomyces cerevisiae S288C: 3 reactions and 2 genes.

1. soluble fumarate reductase, EC 1.3.1.6
   FADH2 + fumarate <-> FAD + H+ + succinate  (cytoplasm)
   Genes: FRD1 [YEL047C]
   Evidence: PMID 22672422
   Note: model.S(601,351) curated (PR #222)

2. fumarate reductase (FMN), EC 1.3.1.6
   FMNH2 + fumarate <-> FMN + H+ + succinate  (cytoplasm)
   Genes: FRD1 [YEL047C]
   Evidence: PMID 22672422, 12393208
   Note: MetaNetX ID curated (PR #220) | alternative MetaNetX ID MNXR99636 (PR #220) | model.S(601,767) curated (PR #222)

3. succinate:NAD+ oxidoreductase, EC 1.3.1.6
   fumarate + H+ + NADH -> NAD + succinate  (mitochondrion)
   Genes: OSM1 [YJR051W]
   Note: added after new annotation (PR #142) | rxnDirection curated (PR #227)

Genes: FRD1, OSM1

Subsystem: Cellular response to anaerobic conditions